Reactions with no subsystem in Saccharomyces cerevisiae S288C (part 2 of 19)
Subsystem of ecYeastGEM_Std (SysBioChalmers/workshops), a genome-scale metabolic model of Saccharomyces cerevisiae S288C. It holds 4168 reactions and 1104 genes.

246. Fe(II):NADP+ oxidoreductase (reversible) (No7)
   0.00013889 prot_Q08908 [cytoplasm] + pmet_r_4275_REV [cytoplasm] → NADPH [cytoplasm] + 2 iron(3+) [extracellular]
   Genes: FRE5 [YOR384W]

247. glycoaldehyde transport
   glycolaldehyde [cytoplasm] → glycolaldehyde [mitochondrion]

248. glycoaldehyde transport (reversible)
   glycolaldehyde [mitochondrion] → glycolaldehyde [cytoplasm]

249. glycoaldehyde transport (reversible)
   glycolaldehyde [cytoplasm] → glycolaldehyde [extracellular]

250. glycoaldehyde transport
   glycolaldehyde [extracellular] → glycolaldehyde [cytoplasm]

251. sulfite transport
   sulphite [cytoplasm] → sulphite [extracellular]
   Genes: SSU1 [YPL092W]

252. O4-succinyl-L-homoserine:hydrogen sulfide S-(3-amino-3-carboxypropyl)transferase; O-succinyl-L-homoserine succinate-lyase (adding hydrogen sulfide) (reversible) (arm)
   L-homocysteine + succinate → pmet_r_4484_REV  (cytoplasm)
   Genes: STR2 [YJR130C] or HSU1 [YLL058W] or YML082W

253. O4-succinyl-L-homoserine:hydrogen sulfide S-(3-amino-3-carboxypropyl)transferase; O-succinyl-L-homoserine succinate-lyase (adding hydrogen sulfide) (reversible) (No1)
   2.2957e-06 prot_P47164 + pmet_r_4484_REV → hydrogen sulfide + O-succinyl-L-homoserine  (cytoplasm)
   Genes: STR2 [YJR130C]

254. Hydrogen sulfide oxidation
   hydrogen sulfide + 2 oxygen → H+ + sulphate  (cytoplasm)

255. Putative sulfate transporter YPR003C
   sulphate [cytoplasm] → sulphate [endoplasmic reticulum]
   Genes: YPR003C

256. Putative sulfate transporter YPR003C (reversible)
   sulphate [endoplasmic reticulum] → sulphate [cytoplasm]
   Genes: YPR003C

257. O4-succinyl-L-homoserine:hydrogen sulfide S-(3-amino-3-carboxypropyl)transferase; O-succinyl-L-homoserine succinate-lyase (adding hydrogen sulfide) (arm)
   hydrogen sulfide + O-succinyl-L-homoserine → pmet_r_4484  (cytoplasm)
   Genes: STR2 [YJR130C] or HSU1 [YLL058W] or YML082W

258. O4-succinyl-L-homoserine:hydrogen sulfide S-(3-amino-3-carboxypropyl)transferase; O-succinyl-L-homoserine succinate-lyase (adding hydrogen sulfide) (No1)
   2.2957e-06 prot_P47164 + pmet_r_4484 → L-homocysteine + succinate  (cytoplasm)
   Genes: STR2 [YJR130C]

259. O4-succinyl-L-homoserine:hydrogen sulfide S-(3-amino-3-carboxypropyl)transferase; O-succinyl-L-homoserine succinate-lyase (adding hydrogen sulfide) (No2)
   2.2957e-06 prot_Q12198 + pmet_r_4484 → L-homocysteine + succinate  (cytoplasm)
   Genes: HSU1 [YLL058W]

260. O4-succinyl-L-homoserine:hydrogen sulfide S-(3-amino-3-carboxypropyl)transferase; O-succinyl-L-homoserine succinate-lyase (adding hydrogen sulfide) (No3)
   2.2957e-06 prot_Q04533 + pmet_r_4484 → L-homocysteine + succinate  (cytoplasm)
   Genes: YML082W

261. O4-succinyl-L-homoserine:hydrogen sulfide S-(3-amino-3-carboxypropyl)transferase; O-succinyl-L-homoserine succinate-lyase (adding hydrogen sulfide) (reversible) (No2)
   2.2957e-06 prot_Q12198 + pmet_r_4484_REV → hydrogen sulfide + O-succinyl-L-homoserine  (cytoplasm)
   Genes: HSU1 [YLL058W]

262. O4-succinyl-L-homoserine:hydrogen sulfide S-(3-amino-3-carboxypropyl)transferase; O-succinyl-L-homoserine succinate-lyase (adding hydrogen sulfide) (reversible) (No3)
   2.2957e-06 prot_Q04533 + pmet_r_4484_REV → hydrogen sulfide + O-succinyl-L-homoserine  (cytoplasm)
   Genes: YML082W

263. fumarate reductase (reversible) (No1)
   FAD [mitochondrion] + succinate [mitochondrion] + 1.8038e-05 prot_P32614 [cytoplasm] → FADH2 [mitochondrion] + fumarate [mitochondrion]
   Genes: FRD1 [YEL047C]

264. fumarate reductase (No1)
   FADH2 [mitochondrion] + fumarate [mitochondrion] + 1.8038e-05 prot_P32614 [cytoplasm] → FAD [mitochondrion] + succinate [mitochondrion]
   Genes: FRD1 [YEL047C]

265. succinate:NAD+ oxidoreductase (reversible) (No1)
   fumarate [mitochondrion] + H+ [mitochondrion] + NADH [mitochondrion] + 4.2215e-07 prot_P21375 [cytoplasm] → NAD [mitochondrion] + succinate [mitochondrion]
   Genes: OSM1 [YJR051W]

266. O-Succinyl-L-homoserine succinate-lyase (deaminating; 2-oxobutanoate-forming) (No2)
   2.2957e-06 prot_Q04533 + pmet_r_4274 → 2-oxobutanoate + ammonium + H+ + succinate  (cytoplasm)
   Genes: YML082W

267. O-Succinyl-L-homoserine succinate-lyase (deaminating; 2-oxobutanoate-forming) (reversible) (No2)
   2.2957e-06 prot_Q04533 + pmet_r_4274_REV → H2O + O-succinyl-L-homoserine  (cytoplasm)
   Genes: YML082W

268. seed:rxn00681 (reversible)
   glyoxylate + 3 H+ + propionyl-CoA → 2-hydroxyglutarate  (cytoplasm)

269. phosphoglycerate dehydrogenase, EC 1.1.1.95
   NAD + 2-hydroxyglutarate → 2-oxoglutarate + H+ + NADH  (cytoplasm)

270. beta-alanine:2-oxoglutarate aminotransferase, EC 2.6.1.19, 2.6.1.55
   2-oxoglutarate + beta-alanine → L-glutamate + 3-oxopropanoate  (cytoplasm)

271. L-glutamate transport (reversible)
   H+ [cytoplasm] + L-glutamate [cytoplasm] → H+ [extracellular] + L-glutamate [extracellular]
   Genes: AGP1 [YCL025C] or AGP3 [YFL055W] or GAP1 [YKR039W] or DIP5 [YPL265W]

272. L-glutamate transport
   H+ [extracellular] + L-glutamate [extracellular] → H+ [cytoplasm] + L-glutamate [cytoplasm]
   Genes: AGP1 [YCL025C] or AGP3 [YFL055W] or GAP1 [YKR039W] or DIP5 [YPL265W]

273. beta-alanine:2-oxoglutarate aminotransferase (reversible), EC 2.6.1.19, 2.6.1.55
   L-glutamate + 3-oxopropanoate → 2-oxoglutarate + beta-alanine  (cytoplasm)

274. 2-oxoglutarate transport (reversible)
   2-oxoglutarate [cytoplasm] → 2-oxoglutarate [extracellular]

275. 2-oxoglutarate transport
   2-oxoglutarate [extracellular] → 2-oxoglutarate [cytoplasm]

276. 2-aminobutanoate:2-oxoglutarate aminotransferase (reversible), EC 2.6.1.42
   2-oxoglutarate + 2-aminobutanoate → 2-oxobutanoate + L-glutamate  (cytoplasm)

277. 2-keto-4-methylthiobutyrate transamination (arm)
   4-methylthio-2-oxobutanoate + L-glutamate → pmet_r_0026  (cytoplasm)
   Genes: BAT1 [YHR208W] or BAT2 [YJR148W] or ARO8 [YGL202W] or ARO9 [YHR137W]

278. 2-keto-4-methylthiobutyrate transamination (No1)
   pmet_r_0026 + 2.584e-07 prot_P38891 → 2-oxoglutarate + L-methionine  (cytoplasm)
   Genes: BAT1 [YHR208W]

279. phosphoglycerate dehydrogenase (reversible), EC 1.1.1.95
   2-oxoglutarate + H+ + NADH → NAD + 2-hydroxyglutarate  (cytoplasm)

280. seed:rxn00681
   2-hydroxyglutarate → glyoxylate + 3 H+ + propionyl-CoA  (cytoplasm)

281. Glycolate:NAD+ oxidoreductase (reversible) (No1)
   glyoxylate + H+ + NADH + 2.1368e-05 prot_P53839 → NAD + glycolate  (cytoplasm)
   Genes: GOR1 [YNL274C]

282. Glycolate:NAD+ oxidoreductase (No1)
   NAD + glycolate + 2.1368e-05 prot_P53839 → glyoxylate + H+ + NADH  (cytoplasm)
   Genes: GOR1 [YNL274C]

283. taurine dioxygenase (No1)
   2-oxoglutarate + oxygen + taurine + 4.1459e-06 prot_Q12358 → aminoacetaldehyde + CO2 + H+ + succinate + sulphite  (cytoplasm)
   Genes: JLP1 [YLL057C]

284. L-Alanine:2-oxoglutarate aminotransferase (No1)
   2-oxoglutarate + L-alanine + 4.5612e-05 prot_P52892 → L-glutamate + pyruvate  (cytoplasm)
   Genes: ALT2 [YDR111C]

285. D-ribulose 5-phosphate,D-glyceraldehyde 3-phosphate pyridoxal 5-phosphate-lyase (reversible) (arm)
   H+ + 3 H2O + L-glutamate + phosphate + pyridoxal 5'-phosphate → pmet_r_4212_REV  (cytoplasm)
   Genes: SNZ3 [YFL059W] or SNZ2 [YNL333W]

286. D-ribulose 5-phosphate,D-glyceraldehyde 3-phosphate pyridoxal 5-phosphate-lyase (reversible) (No1)
   0.0021872 prot_P43545 + pmet_r_4212_REV → D-ribulose 5-phosphate + glyceraldehyde 3-phosphate + L-glutamine  (cytoplasm)
   Genes: SNZ3 [YFL059W]

287. D-ribulose 5-phosphate,D-glyceraldehyde 3-phosphate pyridoxal 5-phosphate-lyase (arm)
   D-ribulose 5-phosphate + glyceraldehyde 3-phosphate + L-glutamine → pmet_r_4212  (cytoplasm)
   Genes: SNZ3 [YFL059W] or SNZ2 [YNL333W]

288. D-ribulose 5-phosphate,D-glyceraldehyde 3-phosphate pyridoxal 5-phosphate-lyase (No1)
   pmet_r_4212 + 0.0021872 prot_P43545 → H+ + 3 H2O + L-glutamate + phosphate + pyridoxal 5'-phosphate  (cytoplasm)
   Genes: SNZ3 [YFL059W]

289. L-Alanine:2-oxoglutarate aminotransferase (reversible) (No1)
   L-glutamate + pyruvate + 3.215e-05 prot_P52892 → 2-oxoglutarate + L-alanine  (cytoplasm)
   Genes: ALT2 [YDR111C]

290. Deaminated glutathione amidase (dGSH amidase) (EC 3.5.1.-) (Nitrilase homolog 1) (reversible) (No1)
   2-oxoglutarate + L-cysteinylglycine + 1.7253e-06 prot_P47016 → H2O + N-(4-oxoglutarate)-L-cysteinylglycine  (cytoplasm)
   Genes: NIT2 [YJL126W]

291. Deaminated glutathione amidase (dGSH amidase) (EC 3.5.1.-) (Nitrilase homolog 1) (No1)
   H2O + N-(4-oxoglutarate)-L-cysteinylglycine + 1.7253e-06 prot_P47016 → 2-oxoglutarate + L-cysteinylglycine  (cytoplasm)
   Genes: NIT2 [YJL126W]

292. Monoamide of a dicarboxylic acid amidohydrolase (reversible) (No1)
   2-oxoglutarate + ammonium + 2.0653e-06 prot_P49954 → H2O + 2-Oxoglutaramate  (cytoplasm)
   Genes: NIT3 [YLR351C]

293. Monoamide of a dicarboxylic acid amidohydrolase (No1)
   H2O + 2-Oxoglutaramate + 1.5873e-05 prot_P49954 → 2-oxoglutarate + ammonium  (cytoplasm)
   Genes: NIT3 [YLR351C]

294. L-cysteinylglycine dipeptidase (No1)
   H2O + L-cysteinylglycine + 8.3417e-09 prot_P43616 → L-cysteine + L-glycine  (cytoplasm)
   Genes: DUG1 [YFR044C]

295. thiazole phosphate synthesis (xylulose 5-phosphate)
   D-xylulose 5-phosphate + H+ + L-cysteine + L-glycine + O-acetyl-L-homoserine → 4-methyl-5-(2-phosphonooxyethyl)thiazole + acetate + ammonium + CO2 + gamma-aminobutyrate + 3 H2O + pyruvate  (cytoplasm)

296. pyruvate transport
   H+ [cytoplasm] + pyruvate [cytoplasm] → H+ [mitochondrion] + pyruvate [mitochondrion]
   Genes: (MPC1 [YGL080W] and MPC3 [YGR243W]) or (MPC1 [YGL080W] and MPC2 [YHR162W])

297. D-lactate/pyruvate antiport
   (R)-lactate [cytoplasm] + pyruvate [mitochondrion] → (R)-lactate [mitochondrion] + pyruvate [cytoplasm]

298. D-lactate/pyruvate antiport (reversible)
   (R)-lactate [mitochondrion] + pyruvate [cytoplasm] → (R)-lactate [cytoplasm] + pyruvate [mitochondrion]

299. D-lactate transport
   (R)-lactate [cytoplasm] + H+ [cytoplasm] → (R)-lactate [mitochondrion] + H+ [mitochondrion]

300. D-lactate transport (reversible)
   (R)-lactate [cytoplasm] + H+ [cytoplasm] → (R)-lactate [extracellular] + H+ [extracellular]
   Genes: JEN1 [YKL217W]

301. D-lactate transport
   (R)-lactate [extracellular] + H+ [extracellular] → (R)-lactate [cytoplasm] + H+ [cytoplasm]
   Genes: JEN1 [YKL217W]

302. (R)-lactate hydro-lyase (arm)
   (R)-lactate + H+ → pmet_r_4236  (cytoplasm)
   Genes: HSP31 [YDR533C] or SNO4 [YMR322C] or HSP33 [YOR391C] or HSP32 [YPL280W]

303. (R)-lactate hydro-lyase (No1)
   pmet_r_4236 + 0.00022222 prot_Q04432 → H2O + methylglyoxal  (cytoplasm)
   Genes: HSP31 [YDR533C]

304. (R)-lactate hydro-lyase (reversible) (arm)
   H2O + methylglyoxal → pmet_r_4236_REV  (cytoplasm)
   Genes: HSP31 [YDR533C] or SNO4 [YMR322C] or HSP33 [YOR391C] or HSP32 [YPL280W]

305. (R)-lactate hydro-lyase (reversible) (No1)
   0.00022222 prot_Q04432 + pmet_r_4236_REV → (R)-lactate + H+  (cytoplasm)
   Genes: HSP31 [YDR533C]

306. (R)-lactate hydro-lyase (reversible) (No2)
   0.00022222 prot_Q04902 + pmet_r_4236_REV → (R)-lactate + H+  (cytoplasm)
   Genes: SNO4 [YMR322C]

307. (R)-lactate hydro-lyase (reversible) (No3)
   0.00022222 prot_Q08914 + pmet_r_4236_REV → (R)-lactate + H+  (cytoplasm)
   Genes: HSP33 [YOR391C]

308. (R)-lactate hydro-lyase (reversible) (No4)
   0.00022222 prot_Q08992 + pmet_r_4236_REV → (R)-lactate + H+  (cytoplasm)
   Genes: HSP32 [YPL280W]

309. (R)-lactate hydro-lyase (No2)
   pmet_r_4236 + 0.00022222 prot_Q04902 → H2O + methylglyoxal  (cytoplasm)
   Genes: SNO4 [YMR322C]

310. (R)-lactate hydro-lyase (No3)
   pmet_r_4236 + 0.00022222 prot_Q08914 → H2O + methylglyoxal  (cytoplasm)
   Genes: HSP33 [YOR391C]

311. (R)-lactate hydro-lyase (No4)
   pmet_r_4236 + 0.00022222 prot_Q08992 → H2O + methylglyoxal  (cytoplasm)
   Genes: HSP32 [YPL280W]

312. pyruvate:pyruvate acetaldehydetransferase (decarboxylating); (S)-2-acetolactate pyruvate-lyase (carboxylating), EC 2.2.1.6
   H+ + 2 pyruvate → CO2 + (2S)-2-acetolactate  (cytoplasm)

313. pyruvate transport (reversible)
   H+ [cytoplasm] + pyruvate [cytoplasm] → H+ [extracellular] + pyruvate [extracellular]
   Genes: JEN1 [YKL217W]

314. pyruvate transport
   H+ [extracellular] + pyruvate [extracellular] → H+ [cytoplasm] + pyruvate [cytoplasm]
   Genes: JEN1 [YKL217W]

315. 4-hydroxy-4-methyl-2-oxoglutarate pyruvate-lyase (pyruvate-forming) (reversible) (No1)
   2 pyruvate + 0.010064 prot_P40011 → 4-hydroxy-4-methyl-2-oxoglutarate  (cytoplasm)
   Genes: YER010C

316. 4-hydroxy-4-methyl-2-oxoglutarate pyruvate-lyase (pyruvate-forming) (No1)
   4-hydroxy-4-methyl-2-oxoglutarate + 0.010064 prot_P40011 → 2 pyruvate  (cytoplasm)
   Genes: YER010C

317. D-serine ammonia-lyase (reversible) (No1)
   ammonium + pyruvate + 1.634e-05 prot_P53095 → D-Serine  (cytoplasm)
   Genes: DSD1 [YGL196W]

318. D-O-Phosphoserine phosphohydrolase (reversible), EC 3.1.3.3
   phosphate + D-Serine → H2O + O-phosphonatooxy-D-serine(2-)  (cytoplasm)

319. D-O-Phosphoserine phosphohydrolase, EC 3.1.3.3
   H2O + O-phosphonatooxy-D-serine(2-) → phosphate + D-Serine  (cytoplasm)

320. D-serine ammonia-lyase (No1)
   D-Serine + 1.634e-05 prot_P53095 → ammonium + pyruvate  (cytoplasm)
   Genes: DSD1 [YGL196W]

321. D-O-Phosphoserine transport in/out via proton symport (reversible)
   H+ [cytoplasm] + O-phosphonatooxy-D-serine(2-) [cytoplasm] → H+ [extracellular] + O-phosphonatooxy-D-serine(2-) [extracellular]

322. D-O-Phosphoserine transport in/out via proton symport
   H+ [extracellular] + O-phosphonatooxy-D-serine(2-) [extracellular] → H+ [cytoplasm] + O-phosphonatooxy-D-serine(2-) [cytoplasm]

323. L-cystine transport (reversible)
   H+ [cytoplasm] + L-cysteine [cytoplasm] → H+ [extracellular] + L-cysteine [extracellular]
   Genes: BAP2 [YBR068C] or TAT1 [YBR069C] or AGP1 [YCL025C] or BAP3 [YDR046C] or GNP1 [YDR508C] or GAP1 [YKR039W] or TAT2 [YOL020W]

324. L-cystine transport
   H+ [extracellular] + L-cysteine [extracellular] → H+ [cytoplasm] + L-cysteine [cytoplasm]
   Genes: BAP2 [YBR068C] or TAT1 [YBR069C] or AGP1 [YCL025C] or BAP3 [YDR046C] or GNP1 [YDR508C] or GAP1 [YKR039W] or TAT2 [YOL020W]

325. L-cysteinylglycine dipeptidase (reversible) (No1)
   L-cysteine + L-glycine + 8.3417e-09 prot_P43616 → H2O + L-cysteinylglycine  (cytoplasm)
   Genes: DUG1 [YFR044C]

326. Glycine transport (vacuole)
   H+ [cytoplasm] + L-glycine [cytoplasm] → H+ [vacuole] + L-glycine [vacuole]

327. glycine transport (reversible)
   H+ [cytoplasm] + L-glycine [cytoplasm] → H+ [extracellular] + L-glycine [extracellular]
   Genes: AGP1 [YCL025C] or GAP1 [YKR039W] or TAT2 [YOL020W] or PUT4 [YOR348C] or DIP5 [YPL265W]

328. glycine transport
   H+ [extracellular] + L-glycine [extracellular] → H+ [cytoplasm] + L-glycine [cytoplasm]
   Genes: AGP1 [YCL025C] or GAP1 [YKR039W] or TAT2 [YOL020W] or PUT4 [YOR348C] or DIP5 [YPL265W]

329. Thiamine thiazole synthase (Thiazole biosynthetic enzyme) (No1)
   L-glycine + NAD + Sulfur donor + 9.5785e-05 prot_P32318 → 3 H2O + nicotinamide + ADP-5-ethyl-4-methylthiazole-2-carboxylate  (cytoplasm)
   Genes: THI4 [YGR144W]

330. nicotinamide diffusion
   nicotinamide [cytoplasm] → nicotinamide [nucleus]

331. nicotinamide diffusion (reversible)
   nicotinamide [nucleus] → nicotinamide [cytoplasm]

332. nicotinamide N-methyltransferase (No1)
   nicotinamide + S-adenosyl-L-methionine + 3.9683e-05 prot_Q05874 → 1-methylnicotinamide + S-adenosyl-L-homocysteine  (cytoplasm)
   Genes: NNT1 [YLR285W]

333. S-adenosyl-L-homocysteine transport
   S-adenosyl-L-homocysteine [cytoplasm] → S-adenosyl-L-homocysteine [mitochondrion]

334. S-adenosyl-L-homocysteine transport (reversible)
   S-adenosyl-L-homocysteine [mitochondrion] → S-adenosyl-L-homocysteine [cytoplasm]

335. S-adenosyl-L-homocysteine transport, cytoplasm-ER membrane
   S-adenosyl-L-homocysteine [cytoplasm] → S-adenosyl-L-homocysteine [endoplasmic reticulum membrane]

336. S-adenosyl-L-homocysteine transport, cytoplasm-ER membrane (reversible)
   S-adenosyl-L-homocysteine [endoplasmic reticulum membrane] → S-adenosyl-L-homocysteine [cytoplasm]

337. Cytochrome c lysine N-methyltransferase 1 (EC 2.1.1.59) (reversible) (No1)
   H+ + S-adenosyl-L-homocysteine + [cytochrome c]-N6-methyl-L-lysine + 1.4686 prot_P38818 → S-adenosyl-L-methionine + [cytochrome c]-L-lysine  (cytoplasm)
   Genes: CTM1 [YHR109W]

338. S-adenosyl-L-methionine transport
   S-adenosyl-L-methionine [cytoplasm] → S-adenosyl-L-methionine [mitochondrion]
   Genes: PET8 [YNL003C]

339. S-adenosyl-L-methionine transport (reversible)
   S-adenosyl-L-methionine [mitochondrion] → S-adenosyl-L-methionine [cytoplasm]
   Genes: PET8 [YNL003C]

340. cholestenol delta-isomerase, lumped reaction
   oxygen + S-adenosyl-L-methionine + zymosterol → ergosta-5,7,22,24(28)-tetraen-3beta-ol + H+ + 2 H2O + S-adenosyl-L-homocysteine  (cytoplasm)

341. ergosta-5,6,22,24,(28)-tetraen-3beta-ol transport
   ergosta-5,7,22,24(28)-tetraen-3beta-ol [cytoplasm] → ergosta-5,7,22,24(28)-tetraen-3beta-ol [endoplasmic reticulum]

342. ergosta-5,6,22,24,(28)-tetraen-3beta-ol transport (reversible)
   ergosta-5,7,22,24(28)-tetraen-3beta-ol [endoplasmic reticulum] → ergosta-5,7,22,24(28)-tetraen-3beta-ol [cytoplasm]

343. ergosta-5,7,22,24(28)-tetraen-3beta-ol transport (reversible)
   ergosta-5,7,22,24(28)-tetraen-3beta-ol [cytoplasm] → ergosta-5,7,22,24(28)-tetraen-3beta-ol [extracellular]

344. ergosta-5,7,22,24(28)-tetraen-3beta-ol transport
   ergosta-5,7,22,24(28)-tetraen-3beta-ol [extracellular] → ergosta-5,7,22,24(28)-tetraen-3beta-ol [cytoplasm]

345. S-Adenosyl-L-methionine:protein-C-terminal-S-farnesyl-L-cysteine O-methyltransferase (reversible) (No1)
   S-adenosyl-L-homocysteine + Protein C-terminal S-farnesyl-L-cysteine methyl ester + 0.0006132 prot_P32584 → S-adenosyl-L-methionine + Protein C-terminal S-farnesyl-L-cysteine  (cytoplasm)
   Genes: STE14 [YDR410C]

346. S-adenosyl-L-methionine transport, cytoplasm-ER membrane
   S-adenosyl-L-methionine [cytoplasm] → S-adenosyl-L-methionine [endoplasmic reticulum membrane]

347. S-adenosyl-L-methionine transport, cytoplasm-ER membrane (reversible)
   S-adenosyl-L-methionine [endoplasmic reticulum membrane] → S-adenosyl-L-methionine [cytoplasm]

348. 3-isopropylmalate 3-methyltransferase (No1)
   (2R,3S)-3-isopropylmalate + S-adenosyl-L-methionine + 3.9683e-05 prot_P32643 → 3-hydroxy-2-isopropyl-4-methoxy-4-oxobutanoate + S-adenosyl-L-homocysteine  (cytoplasm)
   Genes: TMT1 [YER175C]

349. S-adenosyl-L-methionine:carnosine N-methyltransferase (reversible) (No1)
   H+ + S-adenosyl-L-homocysteine + anserine + 0.0035613 prot_P53934 → S-adenosyl-L-methionine + carnosine  (cytoplasm)
   Genes: YNL092W

350. diphthine synthase (No1)
   2-(3-amino-3-carboxypropyl)-L-histidine + S-adenosyl-L-methionine + 3.9683e-05 prot_P32469 → 2-[3-carboxy-3-(methylammonio)propyl]-L-histidine + H+ + S-adenosyl-L-homocysteine  (cytoplasm)
   Genes: DPH5 [YLR172C]

351. hnRNP arginine N-methyltransferase (No1)
   L-histidine + S-adenosyl-L-methionine + 3.9683e-05 prot_P38074 → H+ + N(pros)-methyl-L-histidine + S-adenosyl-L-homocysteine  (cytoplasm)
   Genes: HMT1 [YBR034C]

352. trans-aconitate 3-methyltransferase (No1)
   S-adenosyl-L-methionine + trans-aconitate + 3.9683e-05 prot_P32643 → (2E)-3-(methoxycarbonyl)pent-2-enedioic acid + S-adenosyl-L-homocysteine  (cytoplasm)
   Genes: TMT1 [YER175C]

353. Cytochrome c lysine N-methyltransferase 1 (EC 2.1.1.59) (No1)
   S-adenosyl-L-methionine + [cytochrome c]-L-lysine + 1.4686 prot_P38818 → H+ + S-adenosyl-L-homocysteine + [cytochrome c]-N6-methyl-L-lysine  (cytoplasm)
   Genes: CTM1 [YHR109W]

354. S-Adenosyl-L-methionine:protein-C-terminal-S-farnesyl-L-cysteine O-methyltransferase (No1)
   S-adenosyl-L-methionine + Protein C-terminal S-farnesyl-L-cysteine + 0.00022222 prot_P32584 → S-adenosyl-L-homocysteine + Protein C-terminal S-farnesyl-L-cysteine methyl ester  (cytoplasm)
   Genes: STE14 [YDR410C]

355. S-adenosyl-L-methionine:carnosine N-methyltransferase (No1)
   S-adenosyl-L-methionine + carnosine + 0.0035613 prot_P53934 → H+ + S-adenosyl-L-homocysteine + anserine  (cytoplasm)
   Genes: YNL092W

356. protein N6-(octanoyl)lysine:sulfur sulfurtransferase (No1)
   2 S-adenosyl-L-methionine [mitochondrion] + Protein N6-(octanoyl)lysine [mitochondrion] + 2 Sulfur donor [mitochondrion] + 2.0261e-06 prot_P32875 [cytoplasm] → 2 L-methionine [mitochondrion] + Protein N6-(lipoyl)lysine [mitochondrion] + 2 5'-Deoxyadenosine [mitochondrion]
   Genes: LIP5 [YOR196C]

357. methionine transport
   L-methionine [mitochondrion] → L-methionine [cytoplasm]

358. protein N6-(octanoyl)lysine:sulfur sulfurtransferase (reversible) (No1)
   2 L-methionine [mitochondrion] + Protein N6-(lipoyl)lysine [mitochondrion] + 2 5'-Deoxyadenosine [mitochondrion] + 2.0261e-06 prot_P32875 [cytoplasm] → 2 S-adenosyl-L-methionine [mitochondrion] + Protein N6-(octanoyl)lysine [mitochondrion] + 2 Sulfur donor [mitochondrion]
   Genes: LIP5 [YOR196C]

359. octanoyl-[acp]:sulfur sulfurtransferase (No1)
   octanoyl-ACP [mitochondrion] + 2 S-adenosyl-L-methionine [mitochondrion] + 2 Sulfur donor [mitochondrion] + 2.0261e-06 prot_P32875 [cytoplasm] → 2 L-methionine [mitochondrion] + Lipoyl-[acp] [mitochondrion] + 2 5'-Deoxyadenosine [mitochondrion]
   Genes: LIP5 [YOR196C]

360. octanoyl-[acp]:sulfur sulfurtransferase (reversible) (No1)
   2 L-methionine [mitochondrion] + Lipoyl-[acp] [mitochondrion] + 2 5'-Deoxyadenosine [mitochondrion] + 2.0261e-06 prot_P32875 [cytoplasm] → octanoyl-ACP [mitochondrion] + 2 S-adenosyl-L-methionine [mitochondrion] + 2 Sulfur donor [mitochondrion]
   Genes: LIP5 [YOR196C]

361. octanoyl-[acp]:protein N6-octanoyltransferase (No1)
   octanoyl-ACP [mitochondrion] + Apoprotein [mitochondrion] + 0.0013889 prot_Q06005 [cytoplasm] → ACP1 [mitochondrion] + Protein N6-(octanoyl)lysine [mitochondrion]
   Genes: LIP2 [YLR239C]

362. octanoyl-[acp]:protein N6-octanoyltransferase (reversible) (No1)
   ACP1 [mitochondrion] + Protein N6-(octanoyl)lysine [mitochondrion] + 0.0013889 prot_Q06005 [cytoplasm] → octanoyl-ACP [mitochondrion] + Apoprotein [mitochondrion]
   Genes: LIP2 [YLR239C]

363. lipoyl-[acp]:protein N6-lipoyltransferase (No1)
   Apoprotein [mitochondrion] + Lipoyl-[acp] [mitochondrion] + 0.0013889 prot_Q06005 [cytoplasm] → ACP1 [mitochondrion] + Protein N6-(lipoyl)lysine [mitochondrion]
   Genes: LIP2 [YLR239C]

364. lipoyl-[acp]:protein N6-lipoyltransferase (reversible) (No1)
   ACP1 [mitochondrion] + Protein N6-(lipoyl)lysine [mitochondrion] + 0.0013889 prot_Q06005 [cytoplasm] → Apoprotein [mitochondrion] + Lipoyl-[acp] [mitochondrion]
   Genes: LIP2 [YLR239C]

365. Thiamine thiazole synthase (Thiazole biosynthetic enzyme) (reversible) (No1)
   3 H2O + nicotinamide + ADP-5-ethyl-4-methylthiazole-2-carboxylate + 0.013889 prot_P32318 → L-glycine + NAD + Sulfur donor  (cytoplasm)
   Genes: THI4 [YGR144W]

366. Cys-Gly metallodipeptidase DUG1 (EC 3.4.13.-) (Deficient in utilization of glutathione protein 1) (GSH degradosomal complex subunit DUG1) (reversible) (No1)
   L-glycine + S-Substituted L-cysteine + 8.3417e-09 prot_P43616 → H2O + R-S-Cysteinylglycine  (cytoplasm)
   Genes: DUG1 [YFR044C]

367. Cys-Gly metallodipeptidase DUG1 (EC 3.4.13.-) (Deficient in utilization of glutathione protein 1) (GSH degradosomal complex subunit DUG1) (No1)
   H2O + R-S-Cysteinylglycine + 8.3417e-09 prot_P43616 → L-glycine + S-Substituted L-cysteine  (cytoplasm)
   Genes: DUG1 [YFR044C]

368. D-aminoacyl-tRNA deacylase (DTD) (EC 3.1.1.96) (D-tyrosyl-tRNA(Tyr) deacylase) (Gly-tRNA(Ala) deacylase) (EC 3.1.1.-) (reversible) (No1)
   L-glycine + tRNA(Ala) + 9.2593e-07 prot_Q07648 → H2O + Glycyl-tRNA(Ala)  (cytoplasm)
   Genes: DTD1 [YDL219W]

369. D-aminoacyl-tRNA deacylase (DTD) (EC 3.1.1.96) (D-tyrosyl-tRNA(Tyr) deacylase) (Gly-tRNA(Ala) deacylase) (EC 3.1.1.-) (No1)
   H2O + Glycyl-tRNA(Ala) + 9.2593e-07 prot_Q07648 → L-glycine + tRNA(Ala)  (cytoplasm)
   Genes: DTD1 [YDL219W]

370. L-alanine transport (reversible)
   H+ [cytoplasm] + L-alanine [cytoplasm] → H+ [extracellular] + L-alanine [extracellular]
   Genes: BAP2 [YBR068C] or AGP1 [YCL025C] or BAP3 [YDR046C] or GAP1 [YKR039W] or TAT2 [YOL020W] or PUT4 [YOR348C] or DIP5 [YPL265W]

371. L-alanine transport
   H+ [extracellular] + L-alanine [extracellular] → H+ [cytoplasm] + L-alanine [cytoplasm]
   Genes: BAP2 [YBR068C] or AGP1 [YCL025C] or BAP3 [YDR046C] or GAP1 [YKR039W] or TAT2 [YOL020W] or PUT4 [YOR348C] or DIP5 [YPL265W]

372. D-ribulose 5-phosphate,D-glyceraldehyde 3-phosphate pyridoxal 5-phosphate-lyase (No2)
   pmet_r_4212 + 0.0021872 prot_P53824 → H+ + 3 H2O + L-glutamate + phosphate + pyridoxal 5'-phosphate  (cytoplasm)
   Genes: SNZ2 [YNL333W]

373. L-glutamine transport
   H+ [vacuole] + L-glutamine [cytoplasm] → H+ [cytoplasm] + L-glutamine [vacuole]
   Genes: AVT1 [YJR001W]

374. L-glutamine transport
   L-glutamine [cytoplasm] → L-glutamine [nucleus]

375. L-glutamine transport (reversible)
   L-glutamine [nucleus] → L-glutamine [cytoplasm]

376. L-glutamine transport (reversible)
   H+ [cytoplasm] + L-glutamine [cytoplasm] → H+ [extracellular] + L-glutamine [extracellular]
   Genes: AGP1 [YCL025C] or GNP1 [YDR508C] or GAP1 [YKR039W] or DIP5 [YPL265W]

377. L-glutamine transport
   H+ [extracellular] + L-glutamine [extracellular] → H+ [cytoplasm] + L-glutamine [cytoplasm]
   Genes: AGP1 [YCL025C] or GNP1 [YDR508C] or GAP1 [YKR039W] or DIP5 [YPL265W]

378. glutaminase (arm)
   H2O + L-glutamine → pmet_r_0475  (cytoplasm)
   Genes: SNO3 [YFL060C] or SNO2 [YNL334C]

379. glutaminase (No1)
   pmet_r_0475 + 4.4452e-08 prot_P43544 → ammonium + L-glutamate  (cytoplasm)
   Genes: SNO3 [YFL060C]

380. glutaminase (No2)
   pmet_r_0475 + 4.4452e-08 prot_P53823 → ammonium + L-glutamate  (cytoplasm)
   Genes: SNO2 [YNL334C]

381. D-ribulose 5-phosphate,D-glyceraldehyde 3-phosphate pyridoxal 5-phosphate-lyase (reversible) (No2)
   0.0021872 prot_P53824 + pmet_r_4212_REV → D-ribulose 5-phosphate + glyceraldehyde 3-phosphate + L-glutamine  (cytoplasm)
   Genes: SNZ2 [YNL333W]

382. 2-keto-4-methylthiobutyrate transamination (No2)
   pmet_r_0026 + 2.584e-07 prot_P47176 → 2-oxoglutarate + L-methionine  (cytoplasm)
   Genes: BAT2 [YJR148W]

383. 2-keto-4-methylthiobutyrate transamination (No3)
   2.3148e-07 prot_P53090 + pmet_r_0026 → 2-oxoglutarate + L-methionine  (cytoplasm)
   Genes: ARO8 [YGL202W]

384. 2-keto-4-methylthiobutyrate transamination (No4)
   pmet_r_0026 + 1.8038e-07 prot_P38840 → 2-oxoglutarate + L-methionine  (cytoplasm)
   Genes: ARO9 [YHR137W]

385. 3-Oxopropanoate:NAD+ oxidoreductase (decarboxylating, CoA-acetylating), EC 1.2.1.-, 1.2.1.18, 1.2.1.27
   CoA + NAD + 3-oxopropanoate → acetyl-CoA + CO2 + NADH  (cytoplasm)

386. 3-oxopropanoate carboxy-lyase, EC 4.1.1.-, 4.2.1.155
   H+ + 3-oxopropanoate → acetaldehyde + CO2  (cytoplasm)

387. oxaloacetate carboxy-lyase (pyruvate-forming) (No1)
   H+ + oxaloacetate + 3.7037e-08 prot_P40011 → CO2 + pyruvate  (cytoplasm)
   Genes: YER010C

388. threo-3-hydroxy-L-aspartate ammonia-lyase (reversible) (No1)
   ammonium + oxaloacetate + 1.1871e-05 prot_P36007 → Threo-3-hydroxy-L-aspartate  (cytoplasm)
   Genes: SRY1 [YKL218C]

389. threo-3-hydroxy-L-aspartate ammonia-lyase (No1)
   Threo-3-hydroxy-L-aspartate + 1.1871e-05 prot_P36007 → ammonium + oxaloacetate  (cytoplasm)
   Genes: SRY1 [YKL218C]

390. 3-Oxalomalate transport via proton symport (reversible)
   H+ [cytoplasm] + 3-oxalomalate(3-) [cytoplasm] → H+ [extracellular] + 3-oxalomalate(3-) [extracellular]

391. 3-Oxalomalate transport via proton symport
   H+ [extracellular] + 3-oxalomalate(3-) [extracellular] → H+ [cytoplasm] + 3-oxalomalate(3-) [cytoplasm]

392. citrate hydroxymutase (No1)
   citrate [mitochondrion] + 5.2411e-05 prot_P39533 [cytoplasm] → isocitrate [mitochondrion]
   Genes: ACO2 [YJL200C]

393. citrate hydroxymutase (reversible) (No1)
   isocitrate [mitochondrion] + 0.00025253 prot_P39533 [cytoplasm] → citrate [mitochondrion]
   Genes: ACO2 [YJL200C]

394. citrate transport (reversible)
   citrate [cytoplasm] → citrate [extracellular]

395. citrate transport
   citrate [extracellular] → citrate [cytoplasm]

396. Phosphoenolpyruvate transport in via proton symport (reversible)
   H+ [cytoplasm] + phosphoenolpyruvate [cytoplasm] → H+ [extracellular] + phosphoenolpyruvate [extracellular]

397. Phosphoenolpyruvate transport in via proton symport
   H+ [extracellular] + phosphoenolpyruvate [extracellular] → H+ [cytoplasm] + phosphoenolpyruvate [cytoplasm]

398. Deaminated glutathione amidase (dGSH amidase) (EC 3.5.1.-) (Nitrilase homolog 1) (reversible) (No1)
   2-oxoglutarate [mitochondrion] + L-cysteinylglycine [mitochondrion] + 1.7253e-06 prot_P47016 [cytoplasm] → H2O [mitochondrion] + N-(4-oxoglutarate)-L-cysteinylglycine [mitochondrion]
   Genes: NIT2 [YJL126W]

399. Deaminated glutathione amidase (dGSH amidase) (EC 3.5.1.-) (Nitrilase homolog 1) (No1)
   H2O [mitochondrion] + N-(4-oxoglutarate)-L-cysteinylglycine [mitochondrion] + 1.7253e-06 prot_P47016 [cytoplasm] → 2-oxoglutarate [mitochondrion] + L-cysteinylglycine [mitochondrion]
   Genes: NIT2 [YJL126W]

400. 2-aminobutyrate transport (reversible)
   H+ [cytoplasm] + 2-aminobutanoate [cytoplasm] → H+ [extracellular] + 2-aminobutanoate [extracellular]

401. 2-aminobutyrate transport
   H+ [extracellular] + 2-aminobutanoate [extracellular] → H+ [cytoplasm] + 2-aminobutanoate [cytoplasm]

402. D-ribose 5-phosphate,D-glyceraldehyde 3-phosphate pyridoxal 5-phosphate-lyase (glutamine-hydrolyzing) (No2)
   4.4452e-08 prot_P53823 + pmet_r_4211 → H+ + 3 H2O + L-glutamate + phosphate + pyridoxal 5'-phosphate  (cytoplasm)
   Genes: SNO2 [YNL334C]

403. D-ribose 5-phosphate,D-glyceraldehyde 3-phosphate pyridoxal 5-phosphate-lyase (glutamine-hydrolyzing) (reversible) (No2)
   4.4452e-08 prot_P53823 + pmet_r_4211_REV → glyceraldehyde 3-phosphate + L-glutamine + aldehydo-D-ribose 5-phosphate  (cytoplasm)
   Genes: SNO2 [YNL334C]

404. Pyridoxine:NADP+ 4-oxidoreductase (reversible) (No1)
   H+ + NADPH + pyridoxal + 2.3641e-06 prot_Q06494 → NADP(+) + pyridoxine  (cytoplasm)
   Genes: YPR127W

405. pyridoxine symport (reversible)
   H+ [cytoplasm] + pyridoxine [cytoplasm] → H+ [extracellular] + pyridoxine [extracellular]
   Genes: TPN1 [YGL186C]

406. pyridoxine symport
   H+ [extracellular] + pyridoxine [extracellular] → H+ [cytoplasm] + pyridoxine [cytoplasm]
   Genes: TPN1 [YGL186C]

407. xylitol transport (reversible)
   xylitol [cytoplasm] → xylitol [extracellular]

408. xylitol transport
   xylitol [extracellular] → xylitol [cytoplasm]

409. L-alanylglycine transport via proton antiport (reversible)
   H+ [cytoplasm] + Ala-Gly [cytoplasm] → H+ [extracellular] + Ala-Gly [extracellular]

410. L-alanylglycine transport via proton antiport
   H+ [extracellular] + Ala-Gly [extracellular] → H+ [cytoplasm] + Ala-Gly [cytoplasm]

411. Methionine aminopeptidase 2 (MAP 2) (MetAP 2) (EC 3.4.11.18) (Peptidase M) (No2)
   pmet_r_4156 [vacuole] + 1.177e-05 prot_Q01662 [cytoplasm] → L-methionine [vacuole] + L-alanine [vacuole]
   Genes: MAP1 [YLR244C]

412. Met-Ala transport via proton symport (extracellular to cytosol) (reversible)
   H+ [cytoplasm] + Met-Ala [cytoplasm] → H+ [extracellular] + Met-Ala [extracellular]

413. Met-Ala transport via proton symport (extracellular to cytosol)
   H+ [extracellular] + Met-Ala [extracellular] → H+ [cytoplasm] + Met-Ala [cytoplasm]

414. Methionine aminopeptidase 2 (MAP 2) (MetAP 2) (EC 3.4.11.18) (Peptidase M) (reversible) (No2)
   1.177e-05 prot_Q01662 [cytoplasm] + pmet_r_4156_REV [vacuole] → H2O [vacuole] + Met-Ala [vacuole]
   Genes: MAP1 [YLR244C]

415. N-Acetylmethionine transport via proton symport (reversible)
   H+ [cytoplasm] + N(alpha)-acetyl-L-methionine [cytoplasm] → H+ [extracellular] + N(alpha)-acetyl-L-methionine [extracellular]

416. N-Acetylmethionine transport via proton symport
   H+ [extracellular] + N(alpha)-acetyl-L-methionine [extracellular] → H+ [cytoplasm] + N(alpha)-acetyl-L-methionine [cytoplasm]

417. ethanol transport
   ethanol [cytoplasm] → ethanol [extracellular]

418. ethanol transport (reversible)
   ethanol [extracellular] → ethanol [cytoplasm]

419. ethanol transport, mitochondrial
   ethanol [cytoplasm] → ethanol [mitochondrion]

420. ethanol transport, mitochondrial (reversible)
   ethanol [mitochondrion] → ethanol [cytoplasm]

421. alcohol acetyltransferase (ethanol) (No2)
   7.1408e-08 prot_P40353 + pmet_r_0159 → CoA + ethyl acetate  (cytoplasm)
   Genes: ATF1 [YOR377W]

422. Acetylcysteine transport via proton symport (reversible)
   H+ [cytoplasm] + N-acetyl-L-cysteine [cytoplasm] → H+ [extracellular] + N-acetyl-L-cysteine [extracellular]

423. Acetylcysteine transport via proton symport
   H+ [extracellular] + N-acetyl-L-cysteine [extracellular] → H+ [cytoplasm] + N-acetyl-L-cysteine [cytoplasm]

424. spontaneous kynurenic acid to quinaldic acid
   kynurenic acid → quinaldic acid  (cytoplasm)

425. spontaneous 2-amino-3-carboxymuconate-6-semialdehyde to quinolinate
   2-amino-3-carboxymuconate-6-semialdehyde → H2O + quinolinate  (cytoplasm)

426. quinolinate transport
   quinolinate [cytoplasm] → quinolinate [mitochondrion]

427. quinolinate transport (reversible)
   quinolinate [mitochondrion] → quinolinate [cytoplasm]

428. lysoPA phosphatase (16:0), cytoplasm
   H2O + 1-acyl-sn-glycerol 3-phosphate (16:0) → phosphate + 1-monoglyceride (16:0)  (cytoplasm)
   Genes: PHM8 [YER037W]

429. lysoPA phosphatase (16:1), cytoplasm
   H2O + 1-acyl-sn-glycerol 3-phosphate (16:1) → phosphate + 1-monoglyceride (16:1)  (cytoplasm)
   Genes: PHM8 [YER037W]

430. lysoPA phosphatase (18:0), cytoplasm
   H2O + 1-acyl-sn-glycerol 3-phosphate (18:0) → phosphate + 1-monoglyceride (18:0)  (cytoplasm)
   Genes: PHM8 [YER037W]

431. lysoPA phosphatase (18:1), cytoplasm
   H2O + 1-acyl-sn-glycerol 3-phosphate (18:1) → phosphate + 1-monoglyceride (18:1)  (cytoplasm)
   Genes: PHM8 [YER037W]

432. taurcholate via ABC system
   ATP [cytoplasm] + H2O [cytoplasm] + taurocholic acid [cytoplasm] → ADP [cytoplasm] + H+ [cytoplasm] + phosphate [cytoplasm] + taurocholic acid [vacuole]
   Genes: YBT1 [YLL048C]

433. 4-aminobutyrate transport
   gamma-aminobutyrate [extracellular] + H+ [extracellular] → gamma-aminobutyrate [cytoplasm] + H+ [cytoplasm]
   Genes: UGA4 [YDL210W] or PUT4 [YOR348C]

434. 5-aminolevulinate transport
   5-aminolevulinate [extracellular] + H+ [extracellular] → 5-aminolevulinate [cytoplasm] + H+ [cytoplasm]
   Genes: UGA4 [YDL210W]

435. 5-aminolevulinate transport
   5-aminolevulinate [cytoplasm] → 5-aminolevulinate [mitochondrion]

436. 5-aminolevulinate transport (reversible)
   5-aminolevulinate [mitochondrion] → 5-aminolevulinate [cytoplasm]

437. adenine transport
   adenine [extracellular] + H+ [extracellular] → adenine [cytoplasm] + H+ [cytoplasm]
   Genes: FCY2 [YER056C] or FCY21 [YER060W] or FCY22 [YER060W-A] or TPN1 [YGL186C]

438. adenine transport
   adenine [cytoplasm] → adenine [mitochondrion]

439. adenine transport (reversible)
   adenine [mitochondrion] → adenine [cytoplasm]

440. adenosine transport
   adenosine [extracellular] + H+ [extracellular] → adenosine [cytoplasm] + H+ [cytoplasm]
   Genes: FUN26 [YAL022C]

441. ADP/ATP transporter
   ADP [cytoplasm] + ATP [mitochondrion] → ADP [mitochondrion] + ATP [cytoplasm]
   Genes: PET9 [YBL030C] or AAC3 [YBR085W] or AAC1 [YMR056C]

442. ADP/ATP transporter
   ADP [peroxisome] + ATP [cytoplasm] + H+ [peroxisome] → ADP [cytoplasm] + ATP [peroxisome] + H+ [cytoplasm]
   Genes: ANT1 [YPR128C]

443. allantoate uniport
   allantoate [extracellular] → allantoate [cytoplasm]
   Genes: DAL5 [YJR152W]

444. allantoin uniport
   allantoin [extracellular] → allantoin [cytoplasm]
   Genes: DAL4 [YIR028W]

445. ammonia transport
   ammonium [extracellular] → ammonium [cytoplasm]
   Genes: ATO3 [YDR384C] or MEP1 [YGR121C] or MEP2 [YNL142W] or MEP3 [YPR138C]

446. AMP/ATP transporter
   AMP [peroxisome] + ATP [cytoplasm] + H+ [peroxisome] → AMP [cytoplasm] + ATP [peroxisome] + H+ [cytoplasm]
   Genes: ANT1 [YPR128C]

447. biotin uptake
   biotin [extracellular] + H+ [extracellular] → biotin [cytoplasm] + H+ [cytoplasm]
   Genes: VHT1 [YGR065C]

448. coenzyme A transport
   CoA [cytoplasm] → CoA [mitochondrion]
   Genes: LEU5 [YHR002W]

449. cytidine transport
   cytidine [extracellular] + H+ [extracellular] → cytidine [cytoplasm] + H+ [cytoplasm]
   Genes: FUN26 [YAL022C]

450. cytosine transport
   cytosine [extracellular] + H+ [extracellular] → cytosine [cytoplasm] + H+ [cytoplasm]
   Genes: FCY2 [YER056C] or FCY21 [YER060W] or FCY22 [YER060W-A] or TPN1 [YGL186C]

451. fadH2 transport
   FADH2 [mitochondrion] → FADH2 [cytoplasm]
   Genes: FLX1 [YIL134W]

452. glutathione transport
   glutathione [extracellular] → glutathione [cytoplasm]
   Genes: OPT1 [YJL212C]

453. reduced glutathione via ABC system (No1)
   ATP [cytoplasm] + glutathione [cytoplasm] + H2O [cytoplasm] + 7.8468e-07 prot_P39109 [cytoplasm] → ADP [cytoplasm] + glutathione [vacuole] + H+ [cytoplasm] + phosphate [cytoplasm]
   Genes: YCF1 [YDR135C]

454. glutathione transport (reversible) (arm)
   glutathione → pmet_r_1168_REV  (vacuole)
   Genes: YCF1 [YDR135C] or BPT1 [YLL015W]

455. glutathione transport (reversible) (No1)
   3.7037e-05 prot_P39109 [cytoplasm] + pmet_r_1168_REV [vacuole] → glutathione [cytoplasm]
   Genes: YCF1 [YDR135C]

456. glutathione transport (arm)
   glutathione → pmet_r_1168  (cytoplasm)
   Genes: YCF1 [YDR135C] or BPT1 [YLL015W]